83332.12 (emmamglass/ProbioticsAndWomensHealth): Drug metabolism - cytochrome P450
Organism: Mycobacterium tuberculosis H37Rv
7 reactions and 12 genes.
The model file names no subsystems; reactions are grouped by the subsystem or pathway that their identifiers have in BiGG, VMH, KEGG or MetaCyc, so a group may be only a fragment of its pathway.
The model names genes by KEGG entries, such as hya:HY04AAS1_1631. These are probably homologs, not this organism's own genes.

1. 2-phenyl-1,3-propanediol monocarbamate:NAD+ oxidoreductase, EC 1.1.1.1
   2-Phenyl-1,3-propanediol monocarbamate + NAD ⇌ 3-Carbamoyl-2-phenylpropionaldehyde + NADH + H+  (cytosol)
   Genes: mtu:Rv0162c or hya:HY04AAS1_1631 or rha:RHA1_ro11170 or mtu:Rv1862 or esi:Exig_1536 or bts:Btus_1061 or lil:LA_0325 or mtu:Rv1530 or mtu:Rv0761c

2. 4-hydroxy-5-phenyltetrahydro-1,3-oxazin-2-one:NAD+ oxidoreductase, EC 1.1.1.1
   4-Hydroxy-5-phenyltetrahydro-1,3-oxazin-2-one + NAD → 5-Phenyl-1,3-oxazinane-2,4-dione + NADH + H+  (cytosol)
   Genes: mtu:Rv0162c or hya:HY04AAS1_1631 or rha:RHA1_ro11170 or mtu:Rv1862 or esi:Exig_1536 or bts:Btus_1061 or lil:LA_0325 or mtu:Rv1530 or mtu:Rv0761c

3. alcophosphamide:NAD+ oxidoreductase, EC 1.1.1.1
   Aldophosphamide + NADH + H+ ⇌ Alcophosphamide + NAD  (cytosol)
   Genes: mtu:Rv0162c or hya:HY04AAS1_1631 or rha:RHA1_ro11170 or mtu:Rv1862 or esi:Exig_1536 or bts:Btus_1061 or lil:LA_0325 or mtu:Rv1530 or mtu:Rv0761c

4. 4-Glutathionyl Cyclophosphamide Hydrolase, EC 2.5.1.18
   GSH + Aldophosphamide ⇌ 4-Glutathionyl cyclophosphamide + H2O  (cytosol)
   Genes: cgc:Cyagr_0204 or ccup:BKK81_23820

5. Demethylcitalopram:Oxygen Oxidoreductase(Deaminating)(Flavin-Containing), EC 1.4.3.4
   Demethylcitalopram + H2O + O2 → Methanamine + Citalopram aldehyde + H2O2  (cytosol)
   Genes: mtu:Rv3170

6. Citalopram:oxygen oxidoreductase(deaminating)(flavin-containing), EC 1.4.3.4
   Citalopram + H2O + O2 ⇌ (CH3)2NH + H2O2 + Citalopram aldehyde  (cytosol)
   Genes: mtu:Rv3170

7. Didemethylcitalopram:Oxygen Oxidoreductase(Deaminating)(Flavin-Containing), EC 1.4.3.4
   Didemethylcitalopram + H2O + O2 → NH3 + H2O2 + Citalopram aldehyde  (cytosol)
   Genes: mtu:Rv3170